One subsystem of AGORA2 Escherichia coli 3 4870, a genome-scale metabolic model of Escherichia coli 3 4870, version 2.01: 21 reactions and 16 genes.

1. adenosylcobinamide amidohydrolase, EC 3.5.1.90
   adenosyl-cobyric acid + 1-Aminopropan-2-ol <-> Adenosyl cobinamide + H2O  (cytosol)
   Genes: WP_001322278.1

2. Adenosyl cobinamide kinase, EC 2.7.1.156
   Adenosyl cobinamide + ATP -> Adenosyl cobinamide phosphate + ADP + H+  (cytosol)
   Genes: BC29_RS0126665 or (BC29_RS23475 or WP_000951872.1)

3. Adenosyl cobinamide phosphate guanyltransferase, EC 2.7.1.156
   Adenosyl cobinamide phosphate + GTP + H+ -> Adenosine-GDP-cobinamide + Diphosphate  (cytosol)
   Genes: 1005450.3.2763_35.peg

4. Adenosylcobalamin 5-phosphate synthase, EC 3.1.3.73
   Adenosine-GDP-cobinamide + N1-(alpha-D-ribosyl)-5,6-dimethylbenzimidazole -> Adenosylcobalamin + GMP + H+  (cytosol)
   Genes: 1005450.3.2762_37.peg

5. cob(I)alamin adenosyltransferase, EC 2.5.1.17
   ATP + Cob(I)alamin + H+ <-> Adenosylcobalamin + triphosphate(5-)  (cytosol)

6. Cobinamide adenyltransferase, EC 2.5.1.17
   ATP + Cobinamide + H+ <-> Adenosyl cobinamide + triphosphate(5-)  (cytosol)
   Genes: BC29_RS20205 or BC29_RS15575

7. Adenosyl cobinamide kinase (GTP), EC 2.7.1.156
   Adenosyl cobinamide + GTP -> Adenosyl cobinamide phosphate + GDP + H+  (cytosol)
   Genes: BC29_RS0126665 or (BC29_RS23475 or WP_000951872.1)

8. adenosylcobinamide-phosphate synthase, EC 6.3.1.10
   adenosyl-cobyric acid + 1-Aminopropan-2-ol + ATP -> Adenosyl cobinamide + ADP + H+ + phosphate  (cytosol)
   Genes: 1005450.3.1587.peg

9. adenosylcobinamide-phosphate synthase, EC 6.3.1.10
   adenosyl-cobyric acid + D-1-Aminopropan-2-ol O-phosphate + ATP -> Adenosyl cobinamide phosphate + ADP + H+ + phosphate  (cytosol)
   Genes: 1005450.3.1587.peg

10. precorrin-4 C11-methyltransferase, EC 2.1.1.133
   S-Adenosyl-L-methionine + cobalt-precorrin 4 -> S-Adenosyl-L-homocysteine + cobalt-precorrin 5 + H+  (cytosol)

11. S adenosyl L methionine precorrin 1 C methyltransferase
   S-Adenosyl-L-methionine + Precorrin 1 <-> S-Adenosyl-L-homocysteine + dihydrosirohydrochlorin  (cytosol)
   Genes: BC29_RS05120

12. S adenosyl L methionine uroporphyrinogen III C methyltransferase
   S-Adenosyl-L-methionine + Uroporphyrinogen III <-> S-Adenosyl-L-homocysteine + H+ + Precorrin 1  (cytosol)
   Genes: BC29_RS05120

13. sirohydrochlorin dehydrogenase (NAD), EC 1.3.1.76, 2.1.1.107
   dihydrosirohydrochlorin + NAD+ -> H+ + NADH + sirohydrochlorin  (cytosol)
   Genes: 1005450.3.4223_1.peg or 1005450.3.4223_1.peg

14. sirohydrochlorin ferrochelatase, EC 2.1.1.107, 1.3.1.76, 4.99.1.4
   Fe2+ + sirohydrochlorin -> 3 H+ + Siroheme  (cytosol)
   Genes: BC29_RS05120

15. precorrin-5 C1-methyltransferase, EC 2.1.1.-
   S-Adenosyl-L-methionine + cobalt-precorrin 5 + H2O -> Acetaldehyde + S-Adenosyl-L-homocysteine + cobalt-precorrin 6 + H+  (cytosol)

16. Oxygen Independent coproporphyrinogen-III oxidase, EC 1.3.99.22
   2 S-Adenosyl-L-methionine + Coproporphyrinogen III -> 2 CO2 + 2 5-Deoxyadenosine + 2 L-methionine + Protoporphyrinogen IX  (cytosol)
   Genes: BC29_RS02305

17. protoporphyrinogen oxidase (anaerobic), EC 1.3.3.4
   3 Fumarate + Protoporphyrinogen IX -> Protoporphyrin + 3 Succinate  (cytosol)
   Genes: BC29_RS02355

18. cob(II)yrinic acid a,c-diamide reductase, EC 1.16.8.1
   2 Cob(II)yrinate a,c diamide + NADH -> 2 Cob(I)yrinate a,c diamide + H+ + NAD+  (cytosol)

19. cob(I)yrinic acid a,c-diamide adenosyltransferase, EC 2.5.1.17
   ATP + Cob(I)yrinate a,c diamide + H+ -> Adenosyl cobyrinate diamide + triphosphate(5-)  (cytosol)
   Genes: 1005450.3.1916_31.peg or 1005450.3.937_31.peg

20. L threonine kinase, EC 2.7.1.177
   ATP + L-threonine -> ADP + H+ + L-Threonine O-3-phosphate  (cytosol)

21. alpha-ribazole 5-phosphate phosphatase, EC 3.1.3.-
   N1-(5-Phospho-alpha-D-ribosyl)-5,6-dimethylbenzimidazole + H2O -> phosphate + N1-(alpha-D-ribosyl)-5,6-dimethylbenzimidazole  (cytosol)
   Genes: BC29_RS20595

Subsystem: Vitamin B12 metabolism